SRR9274705.asm1 (Gibbons-Lab/2021_microbiome_course_data): Folate biosynthesis
Organism: an organism or community that the file does not name
6 reactions and 4 genes.
The model file names no subsystems; reactions are grouped by the subsystem or pathway that their identifiers have in BiGG, VMH, KEGG or MetaCyc, so a group may be only a fragment of its pathway.

reaction | equation | compartment | EC | gene rule | PMID
DACL | 4-aminobenzoate-glutamate + H2O + H+ <=> 4-Aminobenzoate + D-Glutamate | cytosol | - | - | -
DHPS: Dihydropteroate synthase | 2 Amino 4 hydroxy 6 hydroxymethyl 7 8 dihydropteridine + 4-Aminobenzoate => Dihydropteroate + H2O | cytosol | - | k141_80_17 | -
DHFOR: Dihydrofolate:NAD+ oxidoreductase | Folate + H+ + NADH => 7,8-Dihydrofolate + NAD+ | cytosol | 1.5.1.3 | k141_133_92 | -
DHNPA_1: Dihydroneopterin aldolase | Dihydroneopterin => 2 Amino 4 hydroxy 6 hydroxymethyl 7 8 dihydropteridine + Glycolaldehyde | cytosol | - | k141_133_19 or k141_51_13 | -
THFOR1: 5,6,7,8-Tetrahydrofolate:NAD+ oxidoreductase | Folate + 2 H+ + 2 NADH => 2 NAD+ + 5,6,7,8-Tetrahydrofolate | cytosol | 1.5.1.3 | k141_133_92 | -
THFOR2: 5,6,7,8-Tetrahydrofolate:NADP+ oxidoreductase | Folate + 2 H+ + 2 NADPH => 2 NADP+ + 5,6,7,8-Tetrahydrofolate | cytosol | 1.5.1.3 | k141_133_92 | -

Genes: k141_133_92, k141_133_19, k141_51_13, k141_80_17